AGORA 1.03 Streptococcus parasanguinis ATCC 903: Butanoate metabolism
Organism: Streptococcus parasanguinis ATCC 903
5 reactions and 7 genes.

1. acetolactate decarboxylase (ACLDC), EC 4.1.1.5
   (S)-2-Acetolactate + H+ -> (R)-Acetoin + CO2  (cytosol)
   Genes: g.3590.peg.1522

2. acetoin dehydrogenase (ACTD), EC 1.1.1.303
   (R)-Acetoin + NAD+ -> Diacetyl + H+ + NADH  (cytosol)
   Genes: g.3590.peg.1001

3. acetoin dehydrogenase complex (ACTNDH)
   (R)-Acetoin + CoA + NAD+ <-> acetaldehyde + Acetyl-CoA + H+ + NADH  (cytosol)
   Genes: g.3590.peg.1490 and g.3590.peg.1354 and g.3590.peg.1491 and g.3590.peg.1054

4. R R butanediol dehydrogenase (BTDD_RR), EC 1.1.1.4
   R R 2 3 Butanediol + NAD+ <-> (R)-Acetoin + H+ + NADH  (cytosol)
   Genes: g.3590.peg.1001 or g.3590.peg.620

5. (S,S)-Butane-2,3-diol:NAD+ oxidoreductase (SBTDOX)
   (S,S)-2,3-Butanediol + NAD+ <-> (S)-Acetoin + H+ + NADH  (cytosol)
   Genes: g.3590.peg.620

Genes: g.3590.peg.1522, g.3590.peg.1001, g.3590.peg.1490, g.3590.peg.1354, g.3590.peg.1491, g.3590.peg.1054, g.3590.peg.620